One subsystem of AGORA2 Streptococcus agalactiae GB00867, a genome-scale metabolic model of Streptococcus agalactiae GB00867, version 2.01: 475 reactions and 122 genes.

- ATP + H2O => ADP + H+ + phosphate in the cytosol. Demand for ATP, Cytosolic, no gene assigned.
- => DNA replication in the cytosol. DNA replication, encoded by (WP_000246611.1 or SAG0342_RS113065) and SAG0342_RS119300 and SAG0342_RS116590 and unknown gene and (WP_001152978.1 or SAG0342_RS113475) and SAG0342_RS114465 and SAG0342_RS114160 and (SAG0342_RS115435 or dnaA) and (SAG0342_RS114800 or WP_000134193.1 or QOR44_RS03030) and (SAG0342_RS111130 or WP_000734875.1) and SAG0342_RS117885 and unknown gene and SAG0342_RS119815 and SAG0342_RS113875 and (SAG0342_RS117975 or WP_000221690.1) and SAG0342_RS115430 and SAG0342_RS113970 and SAG0342_RS118100 and SAG0342_RS119225 and (SAG0342_RS113570 or SAG0342_RS120455) and (WP_000351874.1 or SAG0342_RS117980) and (SAG0342_RS115235 or SAG0342_RS118535 or WP_000609570.1) and SAG0342_RS119295.
- => Protein biosynthesis in the cytosol. Protein biosynthesis, encoded by SAG0342_RS116015 and SAG0342_RS116105 and SAG0342_RS116090 and SAG0342_RS116130 and SAG0342_RS113780 and SAG0342_RS111480 and SAG0342_RS117815 and unknown gene and SAG0342_RS119595 and SAG0342_RS114530 and SAG0342_RS115490 and SAG0342_RS120125 and SAG0342_RS111635 and SAG0342_RS118930 and SAG0342_RS115640 and SAG0342_RS116695 and (fmt or SAG0342_RS119820) and SAG0342_RS116050 and SAG0342_RS114880 and SAG0342_RS111405 and SAG0342_RS116010 and SAG0342_RS114855 and SAG0342_RS116095 and SAG0342_RS118325 and SAG0342_RS116085 and SAG0342_RS110840 and SAG0342_RS116040 and SAG0342_RS116740 and unknown gene and SAG0342_RS115375 and SAG0342_RS116020 and SAG0342_RS112445 and SAG0342_RS116770 and SAG0342_RS110910 and SAG0342_RS118315 and SAG0342_RS120400 and SAG0342_RS110915 and SAG0342_RS120130 and SAG0342_RS114340 and SAG0342_RS110850 and SAG0342_RS116060 and SAG0342_RS118540 and SAG0342_RS116145 and SAG0342_RS113770 and SAG0342_RS119605 and SAG0342_RS114055 and SAG0342_RS116295 and SAG0342_RS119445 and SAG0342_RS120115 and SAG0342_RS116065 and SAG0342_RS116045 and SAG0342_RS111140 and SAG0342_RS116100 and SAG0342_RS120120 and SAG0342_RS118810 and SAG0342_RS120095 and SAG0342_RS118815 and SAG0342_RS115325 and SAG0342_RS116025 and SAG0342_RS118320 and SAG0342_RS116035 and SAG0342_RS116135 and SAG0342_RS116030 and SAG0342_RS110790 and (SAG0342_RS118735 or SAG0342_RS116080) and SAG0342_RS118530 and SAG0342_RS116070 and SAG0342_RS117345 and SAG0342_RS116835 and SAG0342_RS116110 and SAG0342_RS119440 and SAG0342_RS116495 and SAG0342_RS116055 and SAG0342_RS113525 and SAG0342_RS120395 and SAG0342_RS115625 and SAG0342_RS116075.
- => RNA transcription in the cytosol. RNA transcription, encoded by (rpoD or SAG0342_RS111125) and SAG0342_RS115315 and SAG0342_RS115310 and (SAG0342_RS117095 or WP_000754611.1) and SAG0342_RS116140 and SAG0342_RS117240 and unknown genes and SAG0342_RS120215 and SAG0342_RS114490 and SAG0342_RS110760 and SAG0342_RS114470 and SAG0342_RS114485.
Boundary reactions, cytosol, leaves the system: 5-deoxyribose; 5-Methylthio-D-ribose; Hydroquinone; Sodium; Biotin; 5-Deoxyadenosine; teichuronic acid (GlcA + GalNac, 45 repeating unit).
Boundary reactions, cytosol, both ways: 4,5-dihydroxy-2,3-pentanedione; Produced biomass; Peptidoglycan polymer (n-1 subunits); Sulfur.
Boundary reactions, extracellular space, both ways: 1-hydroxy S-ibuprofen; 1-hydroxy S-ibuprofen-glucuronide; 1-OH-midazolam-glucuronide; 1-OH-midazolam; meso-2,6-Diaminoheptanedioate; 2-hydroxy-atorvastatin-acid / ortho-hydroxy-atorvastatin acid; 2-hydroxy-atorvastatin-acyl-glucuronide; 2-hydroxy-atorvastatin-lactone / ortho-hydroxy-atorvastatin lactone; 2-hydroxy-atorvastatin-lactone-glucuronide; 2-hydroxy-S-ibuprofen; 2-hydroxy S-ibuprofen-glucuronide; 2-Hydroxycarbamazepine; 2-Hydroxy Carbamazepine Glucuronide; 2-Hydroxymetronidazole; 2-Hydroxymetronidazole Glucuronide; 3-hydroxy S-ibuprofen; 3-hydroxy S-ibuprofen-glucuronide; 3-methoxy-acetaminophen; 3-Hydroxycarbamazepine; 3-Hydroxy Carbamazepine Glucuronide; 3-Hydroxydesloratadine; 3-Hydroxydesloratadine Glucuronide; 3-Hydroxy N-Desethylamiodarone (3-Hydroxy_MDEA) (M8); 3-Hydroxy N-Desethylamiodarone Glucuronide (3-Hydroxy_MDEA_Glc) (M15); 3-Hydroxymorphinan; 3-Hydroxymorphinan O-Glucuronide; 4-Amino-5-hydroxymethyl-2-methylpyrimidine; 4-Dehydroxytempol; 4-Dehydroxytempol 1-O-Glucuronide; 4-OH-midazolam-glucuronide; 4-Hydroxydiclofenac; 4-Hydroxydiclofenac Glucuronide; 4-Hydroxybenzyl Ketoprofen; 4-Hydroxybenzyl Ketoprofen Glucuronide; 4-Hydroxy Levamisole (M1); 4-Hydroxy Levamisole Glucuronide; 4-Hydroxymethamphetamine; 4-Hydroxymethamphetamine Glucuronide; 4-Hydroxypropanolol; 4-Hydroxypropranolol Glucuronide; 4-Hydroxytriazolam; 4-Hydroxy Triazolam Glucuronide; 4-Hydroxyvoriconazole; 4-Hydroxyvoriconazole Glucuronide; 4-OH-midazolam; 5-Hydroxy-Sulfapyridine; 5-Hydroxy-Sulfapyridine-O-Glucuronide; 5-hydroxy-fluvastatin; 5-hydroxy-fluvastatin-glucuronide; 6-beta-OH-gliclazide; 6-beta-OH-gliclazide-glucuronide; 6-hydroxy-fluvastatin; 6-hydroxy-fluvastatin-glucuronide; 7-beta-OH-gliclazide; 7-beta-OH-gliclazide-glucuronide; 7-hydroxy-Efavirenz; 7-hydroxy-Efavirenz Glucuronide; 8,14-Dihydroxyefavirenz; 8,14-Dihydroxyefavirenz Glucuronide; 8-hydroxy-Efavirenz; 8-hydroxy-Efavirenz Glucuronide; chenodeoxycholate; N-Hydroxylated Phenacetin; N-Hydroxylated Phenacetin Glucuronide; R-6-Hydroxywarfarin; R-6-Hydroxywarfarin Glucuronate; R-7-Hydroxywarfarin; R-7-Hydroxy Warfarin Glucuronate; R-8-Hydroxywarfarin; R-8-Hydroxywarfarin Glucuronate; S-4-Hydroxywarfarin; S-4-Hydroxywarfarin Glucuronate; S-6-Hydroxywarfarin; S-6-Hydroxywarfarin Glucuronate; Acetate; Acetyl 4-Aminobenzoylglycine; Acetyl 4-Aminobenzoylglycine Glucuronide; Acetaldehyde; N-acetyl-D-glucosamine; acetaminophen/ paracetamol; Acetaminophen Glucuronide; Acetaminophen glucuronide; N-acetylneuraminate; (R)-Acetoin; Adenine; Adenosylcobalamin; L-alanine; L-alanyl-L-aspartate; L-alanyl-L-glutamine; L-alanyl-L-glutamate; L-alanylglycine; L-alanyl-L-histidine; L-alanyl-L-leucine; L-alanyl-L-threonine; 4-Hydroxyalprazolam; 4-Hydroxyalprazolam Glucuronide; Alpha-Hydroxyalprazolam; Alpha-Hydroxyalprazolam Glucuronide; Desmethylalfentanil (AM14); Desmethylalfentanil Glucuronide (AM14 Glucuronide); AM1c (cyclosporine); AM1c-glucuronide (cyclosporine); N-(4-Hydroxyphenyl)Propanamide (AM5); N-(4-Hydroxyphenyl)Propanamide Glucuronide (AM5 Glucuronide); Desmethylnoralfentanil (AM6); Desmethylnoralfentanil Glucuronide (AM6 Glucuronide); Amiodarone; Carboxylamiodarone (M12); Carboxylamiodarone Glucuronide (M19); Amiodarone Glucuronide (M16); 4-Aminobenzoylglycine; 4-Aminobenzoylglycine Glucuronide; Oxidation Product Of M3 M6; Amantadine M6 Glucuronide; L-arabinose; Arbutin; L-arginine; Arsenobetaine; L-asparagine; L-aspartate; atorvastatin-acid; atorvastatin-acyl-glucuronide / G2; atorvastatin-ether-glucuronide -G1; atorvastatin-lactone; atorvastatin-lactone-ether-glucuronide / G3; (Bis-(P-Hydroxyphenyl)-Pyridyl-2-Methane; Bis-(P-Hydroxy-Phenyl)-Pyridyl-2-Methane Glucuronide; BILR 355; BILR M10; BILR M12; BILR M14; BILR M15; BILR M16; BILR M7; Bosentan; Bosentan Glucuronide; Biotin; benzoate; Benzoic Acid Glucuronide; calcium(2+); S-carboxy ibuprofen; S-carboxy ibuprofen glucuronide; Carbamazepine; Carbamazepine Glucuronide; Cadmium; CD6168; CD6168 Glucuronide; cellobiose; L-cysteinylglycine; Chloramphenicol.
Boundary reactions, extracellular space, both ways: Chloramphenicol 3-Glucuronide; Choline; Cholate; Choline sulfate; Citrate; Chloride; Celecoxib; Carboxycelecoxib; Carboxycelecoxib Glucuronide; Celecoxib Glucuronide; Clopidogrel Carboxylic Acid; Clopidogrel Acyl-Beta-D-Glucuronide; Carbon dioxide; Co2+; L-Carnitine; cerivastatin-M1; cerivastatin-M23; crotonobetaine; Cu2+; cerivastatin-M1-glucuronide; cerivastatin-M23-glucuronide; L-cysteine; Deaminated Amiodarone (M5); Deaminated Amiodarone Glucuronide (M14); Diclofenac; Diclofenac Acyl Glucuronide; deoxycholic acid; Di-N-Desethylamiodarone (DDEA); Di-N-Desethylamiodarone Glucuronide Conjugate (DDEA_Glc); Desmethylastemizole; Desmethylastemozole Glucuronide; Gemcitabine; 2,2-Difluorodeoxyuridine; glycochenodeoxycholate; 1,4-Dihydroxy-2-naphthoate; Diacetyl; Digoxin; Digoxin 16-Glucuronide; Deleobuvir; Deleobuvir Glucuronide; 5-O-Desmethyl Donepezil; 6-O-Desmethyldonepezil; Donepezil Metabolite M11; Donepezil Metabolite M12; Donepezil Metabolite M13; Donepezil Metabolite M14; Donepezil Metabolite M9; Etravarine Dihydroxylated (M4, M5, M6); Etravarine Dihydroxylated Glucuronide; Dihydroxyvoriconazole; Dihydroxyvoriconazole Glucuronide; 2-deoxy-D-ribose; Dextrorphan; Dextrorphan O-Glucuronide; Efavirenz; Efavirenz Glucuronide; Eltrombopag; Eltrombopag Glucuronide (M2); Eltrombopag M3 (Glucuronide Conjugate); Eltrombopag M4 (Glucuronide Conjugate); Estradiol c; 17beta-estradiol 3-glucosiduronic acid; Estriol c; 16-Glucuronide-estriol; Estrone cytosol; estrone 3-glucosiduronic acid; Ethanol; Ezetimibe; Ezetimibe Glucuronide; Fe2+; Fe3+; Ferrichrome; Folate; Formate; D-Fructose; fluvastatin; fluvstatin-glucuronide; des-isopropyl-dihydro-fluvastatin-tetranor; des-isopropyl-dihydro-fluvastatin-tetranor-glucuronide; D-Galactose; galactitol; D-Glucosamine; gamma-butyrobetaine; glycocholate; glucuronide-conjugate of 3-methoxy-acetaminophen; D-glucose; D-glucuronate; L-glutamine; Galantamine; Galantamine Glucuronide; L-glutamate; Glycine; Glycyl-L-asparagine; Glycyl-L-aspartate; glycine betaine; Glycerol; Glycerol 3-phosphate; Gly-Cys; Glycyl-L-glutamine; Glycyl-L-glutamate; Glycylleucine; Glycyl-L-methionine; Glycylphenylalanine; Glycylproline; Glycyl-L-tyrosine; Gemfibrozil; Gemfibrozil 1-O-Beta-Glucuronide; Gemfibrozil M1 (4-Ring Hydroxylated Metabolite); Gemfibrozil M2 (Benzyl Alcohol Metabolite); Gemfibrozil M3 (Benzoic Acid Metabolite); M3 Glucuronide; M2 Glucuronide; M1 Glucuronide; glucuronide-thiomethyl-acetaminophen conjugate; proton; Water; Hydrogen sulfide; L-histidine; Hesperetin; Hesperetin 3,7-Diglucuronide; Hesperetin 3-O-Glucuronide (Aglycone Of Hesperidin); Hesperetin 3-O-Sulfate; Hesperetin 3-O-Glucuronide 7-Sulfate; Hesperetin 7-O-Glucuronide (Aglycone Of Hesperidin); Hesperetin 7-O-Sulfate; Hesperetin 7-O-Glucuronide 3-Sulfate; ibuprofen-S; ibuprofen acyl glucuronide; L-isoleucine; Indomethacin; Indomethacin Glucuronide; Indinavir; Indanyl Glucuronide M1; Isosorbide 5-Mononitrate; Isosorbide 5-Mononitrate 2-Beta-D-Glucuronide; potassium; Ketoprofen (2-(3-Benzoylphenyl)Propionic Acid); Ketoprofen Glucuronide; D-lactate; L-lactate; L-leucine; Losartan-E3174/ losartan-M6; Losartan; Losartan-N1-glucuronide; Losartan-M4 (glucuronide derivative); Losartan-N2-glucuronide / Losartan-M7; L-lysine; Maltose; Maltohexaose; maltotriose.
Boundary reactions, extracellular space, both ways: D-Mannose; Midazolam; Midazolam Glucuronide; Midazolam-Glucuronide; D-Methionine; L-methionine; L-methionyl-L-alanine; L-methionine-R-sulfoxide; L-Methionine Sulfoxide; magnesium; Misonidazole; Misonidazole Glucuronide; Mn2+; D-Mannitol; Menaquinone 7; Menaquinone 8; Morphine; Morphine 3-Glucuronide; Morphine 6-Glucuronide; Metronidazole; Metronidazole Beta-D-Glucuronide; Sodium; Nicotinate; Ammonium; Nisoldipine (M5); Nisoldipine (M5) Glucuronide; Norverapamil; Norverapamil Glucuronide; O2; O-Desmethylepigalantamine; O-Desmethylepigalantamine Glucuronide; O-Desmethylgalantamine; O-Desmethylgalantamine Glucuronide; Etravarine Monohydroxylated (M1, M2, M3); Etravarine Monohydroxylated Glucuronide (M7); P-Hydroxyphenobarbital; Phenobarbital O-Glucuronide; Ornithine; L-phenylalanine; Protoheme; p-hydroxyphenylpropionic acid; 3-(3-Hydroxyphenyl)Propionate Glucuronide; Phenacetin Glucuronide; hydrogenphosphate; (R)-Pantothenate; L-proline; Probenecid; Probenecid Acyl Beta-D-Glucuronide; Prontosil; Prontosil Glucuronide; Propranolol; Propranolol Glucuronide; Paroxetine Mi; Paroxetine Mii; Paroxetine Mii Glucuronide; Paroxetine Mi Glucuronide; Putrescine; pitavastatin; pitavastatin-glucuronide; pullulan (n=1200 repeat units, alpha-1,4 and alph-1,6 bounds); pravastatin; pravastatin glucuronide; Ubiquinone-8; R406; Lactam N-Glucuronide Of R406; R529; Glucuronide R529; Regorafenib; regorafenib-N-ß-glucuronide; Repaglinide; Repaglinide Acyl-Beta-D-Glucuronide; D-ribose; Riboflavin; SKF 104557 (N-Despropyl Ropinirole); SKF 104557 Carbamyl Glucuronide; SKF 96990; SKF 96990 Glucuronide; Hydroxy Ropinirole; SKF 89124 Glucuronide; rosuvastatin; rosuvastatin-glucuronide; Salicin; Sb-611855 (Intermediate Of M3); Sb_Y (Intermediate Of M4); D-glucitol; SCH 488128; SCH 57871; SCH 57871 Glucuronide; L-serine; Nw 1689 (N-Dealkylated Safinamide); Nw 1689 Acyl Glucuronide; Sulfathiazole; Sulfathiazole Glucuronide; simvastatin-acyl-glucuronide; 2-Sulfamoylacetylphenol; 2-Sulfamoylacetylphenol Glucuronide; simvastatin dihydroxy acid form; SN-38; SN38 glucuronide; sulfate; Spermidine; Sulfinpyrazone; Sulfinpyrazone Glucuronide; Sulfinpyrazone Sulfone; Sulfinpyrazone Sulfone Glucuronide; Sitagliptin; Sitagliptin M3 (Ether Glucuronide Conjugate Of A Hydroxylated Derivative); Sitagliptin M4 (N-Carbomyl Glucuronide Conjugate); Succinate; Sucrose; N-(2-Methyl-3-Chlorophenyl)-Anthranilic Acid; Taurine; taurocholate; taurochenodeoxycholate; Taurodeoxycholic acid; Troglitazone; Troglitazone Glucuronide; Thiamin; L-threonine; thiomethyl-sulphoxide-conjugate-acetaminophen; Tolfenamic Acid; Tolfenamic Acid 1A; Tolfenamic Acid 1B; Tolfenamic Acid 1X; Tolfenamic Acid 2; Tolfenamic Acid 2A; Tolfenamic Acid 3; Tolfenamic Acid 4; N-(2-Hydroxymethyl-3-Chlorophenyl)-Anthranilic Acid; N-(2-Hydroxymethyl-3-Chloro-4-Hydroxyphenyl)-Anthranilic Acid; N-(2-Formyl-3-Chlorophenyl) Anthranilic Acid; N-(2-Methyl-3- Chloro-4-Hydroxyphenyl)-Anthranilic Acid; Tolfenamic Acid M4A; N-(2-Methyl-3-Chloro-5-Hydroxyphenyl)-Anthranilic Acid; Tolfenamic Acid M5A; Tolfenamic Acid M5B; N-(2-Carboxy-3-Chlorophenyl)-Anthranilic Acid; N-(2-Methyl-3-Chloro-4-Metoxyphenyl)-Anthranilic Acid; Telmisartan; Telmisartan Glucuronide; thiomethyl-conjugate-acetaminophen; Tolcapone; Tolcapone N-Acetyl Amino Metabolite; Tolcapone N-Acetyl Amino Glucuronide; Tolcapone Amine Derivative; Tolcapone Amine Glucuronide; Tolcapone 3-Beta-D-Glucuronide; Tempol 1-O-Glucuronide And 4-O-Glucoside; Tempol 4-O-Glucoside; Tempol 4-O-Glucuronide.
Boundary reactions, extracellular space, both ways: Tempol Hydroxylamine; Trehalose; L-tryptophan; thiomethyl-sulphoxide-acetaminophen-glucuronide; L-tyrosine; uracil; Urea; L-valine; Xanthine; Zinc.

Subsystem: Exchange/demand reaction